# Cardiolipin Biosynthesis CL(8:0/10:0/i-15:0/a-17:0) (SMP0670588)

Organism: Rattus norvegicus
Category: Metabolite Pathway / Metabolic
Propagated by homology from SMP0228434

## Summary
Cardiolipin (CL) is an important component of the inner mitochondrial membrane where it constitutes about 20% of the total lipid composition. It is essential for the optimal function of numerous enzymes that are involved in mitochondrial energy metabolism (Wikipedia). Cardiolipin biosynthesis occurs mainly in the mitochondria, but there also exists an alternative synthesis route for CDP-diacylglycerol that takes place in the endoplasmic reticulum. This second route may supplement this pathway. All membrane-localized enzymes are coloured dark green in the image. First, dihydroxyacetone phosphate (or glycerone phosphate) from glycolysis is used by the cytosolic enzyme glycerol-3-phosphate dehydrogenase [NAD(+)] to synthesize sn-glycerol 3-phosphate. Second, the mitochondrial outer membrane enzyme glycerol-3-phosphate acyltransferase esterifies an acyl-group to the sn-1 position of sn-glycerol 3-phosphate to form 1-acyl-sn-glycerol 3-phosphate (lysophosphatidic acid or LPA). Third, the enzyme 1-acyl-sn-glycerol-3-phosphate acyltransferase converts LPA into phosphatidic acid (PA or 1,2-diacyl-sn-glycerol 3-phosphate) by esterifying an acyl-group to the sn-2 position of the glycerol backbone. PA is then transferred to the inner mitochondrial membrane to continue cardiolipin synthesis. Fourth, magnesium-dependent phosphatidate cytidylyltransferase catalyzes the conversion of PA into CDP-diacylglycerol. Fifth, CDP-diacylglycerol--glycerol-3-phosphate 3-phosphatidyltransferase synthesizes phosphatidylglycerophosphate (PGP). Sixth, phosphatidylglycerophosphatase and protein-tyrosine phosphatase dephosphorylates PGP to form phosphatidylglycerol (PG). Last, cardiolipin synthase catalyzes the synthesis of cardiolipin by transferring a phosphatidyl group from a second CDP-diacylglycerol to PG. It requires a divalent metal cation cofactor.

## References
PMID 15057822, PMID 22673903, PMID 15489334, PMID 15632090